SRR9205705.asm1 (Gibbons-Lab/2021_microbiome_course_data): Pyruvate metabolism
Organism: an organism or community that the file does not name
21 reactions and 24 genes.
The model file names no subsystems; reactions are grouped by the subsystem or pathway that their identifiers have in BiGG, VMH, KEGG or MetaCyc, so a group may be only a fragment of its pathway.

- Acetate + ATP ⇌ Acetyl-adenylate + Diphosphate in the cytosol. AADb, encoded by k141_2_93.
- Acetyl-adenylate + Coenzyme A ⇌ Acetyl-CoA + AMP in the cytosol. AADa, encoded by k141_2_93.
- Acetaldehyde + Coenzyme A + Nicotinamide adenine dinucleotide ⇌ Acetyl-CoA + H+ + Nicotinamide adenine dinucleotide - reduced in the cytosol. Acetaldehyde dehydrogenase (acetylating) (EC 1.2.1.10), encoded by k141_2_7 or k141_42_27.
- Acetyl-CoA + Phosphate ⇌ Acetyl phosphate + Coenzyme A in the cytosol. Phosphotransacetylase (EC 2.3.1.8), encoded by k141_17_60 or k141_73_45.
- Acetate + ATP ⇌ Acetyl phosphate + ADP in the cytosol. Acetate kinase (EC 2.7.2.1, 2.7.2.15), encoded by k141_17_61 or k141_47_37.
- Acetate + Succinyl-CoA ⇌ Acetyl-CoA + Succinate in the cytosol. Succinyl-CoA:acetate CoA transferase (EC 2.8.3.18), encoded by k141_66_154.
- Acetate + ATP + Coenzyme A → Acetyl-CoA + AMP + Diphosphate in the cytosol. Acetyl-CoA synthetase (EC 6.2.1.1), encoded by k141_2_93.
- L-Lactaldehyde + Nicotinamide adenine dinucleotide ⇌ H+ + Methylglyoxal + Nicotinamide adenine dinucleotide - reduced in the cytosol. Alcohol dehydrogenase (L-lactaldehyde) (EC 1.1.1.21, 1.1.1.6, 1.1.1.78), no gene assigned.
- Reduced glutathione + H+ + Methylglyoxal → S-lactoyl-glutathione in the cytosol. MLG, encoded by k141_51_6 or k141_59_57.
- H2O + S-lactoyl-glutathione → Reduced glutathione + 2 H+ + D-Lactate in the cytosol. SLGH, encoded by k141_54_25.
- Reduced glutathione + D-Lactaldehyde + Nicotinamide adenine dinucleotide ⇌ H+ + (R)-S-Lactoylglutathione + Nicotinamide adenine dinucleotide - reduced in the cytosol. D-Lactaldehyde NAD+ oxidoreductase (glutathione-formylating), no gene assigned.
- D-Lactate + Nicotinamide adenine dinucleotide ⇌ H+ + Nicotinamide adenine dinucleotide - reduced + Pyruvate in the cytosol. D-lactate dehydrogenase (EC 1.1.1.28), encoded by k141_59_116.
- D-3-Amino-isobutanoate + Pyruvate ⇌ 2-Methyl-3-oxopropanoate + L-Alanine in the cytosol. D3AIBT, no gene assigned.
- Coenzyme A + Pyruvate → Acetyl-CoA + Formate in the cytosol. Pyruvate formate lyase (EC 2.3.1.54), encoded by k141_48_17 or k141_48_18 or k141_62_156 or (k141_48_17 and k141_48_18) or (k141_48_18 and k141_62_155) or (k141_62_155 and k141_62_156).
- Coenzyme A + Flavodoxin (oxidized) - obsolete + H+ + Pyruvate → Acetyl-CoA + CO2 + Flavodoxin (reduced) - obsolete in the cytosol. Pyruvate flavodoxin oxidoreductase (EC 1.2.7.-, 1.2.7.1), encoded by k141_17_28.
- Acetol cytosol + H+ + Nicotinamide adenine dinucleotide phosphate - reduced → (S)-Propane-1,2-diol + Nicotinamide adenine dinucleotide phosphate in the cytosol. Aldose reductase (acetol), encoded by k141_42_144 or k141_59_113.
- ATP [cytosol] + H2O [cytosol] + Sodium [cytosol] → ADP [cytosol] + H+ [cytosol] + Sodium [extracellular space] + Phosphate [cytosol]. Sodium transport out via ABC system (EC 3.6.3.15, 3.6.3.7), encoded by k141_42_163 or (k141_66_123 and k141_66_124).
- H+ + Oxaloacetate → CO2 + Pyruvate in the cytosol. Oxaloacetate decarboxylase (EC 1.1.1.38, 1.1.1.40, 4.1.1.3), encoded by k141_73_45 or (k141_37_101 and k141_37_39).
- H+ [cytosol] + 2 Sodium [cytosol] + Oxaloacetate [cytosol] → CO2 [cytosol] + 2 Sodium [periplasm] + Pyruvate [cytosol]. Oxaloacetate decarboxylase sodium pump, encoded by k141_37_101 and k141_37_39.
- Acetaldehyde + H+ + Nicotinamide adenine dinucleotide - reduced ⇌ Ethanol + Nicotinamide adenine dinucleotide in the cytosol. Alcohol dehydrogenase  reverse rxn  acetaldehyde   ethanol (EC 1.1.1.1, 1.1.1.71), encoded by k141_42_27.
- Ethanol + Nicotinamide adenine dinucleotide ⇌ Acetaldehyde + H+ + Nicotinamide adenine dinucleotide - reduced in the cytosol. Alcohol dehydrogenase (ethanol) (EC 1.1.1.1, 1.1.1.71), encoded by k141_2_7 or k141_42_27.